Path2Models BMID000000140724: Glycerophospholipid metabolism
Organism: Bacillus amyloliquefaciens subsp. plantarum CAU B946
22 reactions and 20 genes.
The model assigns no subsystems; reactions are grouped by the KEGG pathway of their KEGG reaction, so a group may be only a fragment of its pathway. Arrows are two-way because the pipeline did not curate directions.

reaction | equation | compartment | EC | gene rule | PMID
MNXR58187_i: CDP-diacylglycerol:L-serine 3-phosphatidyltransferase | H(+) + CMP + 3-sn-phosphatidyl-L-serine ⇌ a CDP-diacylglycerol + L-serine | intracellular | 2.7.8.8 | BACAU_0212 | -
MNXR5890_i: CTP:phosphatidate cytidyltransferase | H(+) + diphosphate(3-) + a CDP-diacylglycerol ⇌ H(+) + a 1,2-diacylglycerol-3-phosphate + CTP(3-) | intracellular | 2.7.7.41 | BACAU_1609 | -
MNXR7806_i: acyl-CoA:1-acyl-sn-glycerol-3-phosphate 2-O-acyltransferase | a 1,2-diacylglycerol-3-phosphate + CoA ⇌ 1-acyl-sn-glycerol 3-phosphate + acyl-CoA | intracellular | 2.3.1.51 | BACAU_0937 or BACAU_2001 | -
MNXR6027_i: acyl-CoA:sn-glycerol-3-phosphate 1-O-acyltransferase | CoA + 1-acyl-sn-glycerol 3-phosphate ⇌ acyl-CoA + sn-glycerol 3-phosphate(2-) | intracellular | 2.3.1.15 | BACAU_1543 or BACAU_1747 | -
MNXR2803_i: sn-Glycero-3-phosphoethanolamine glycerophosphohydrolase | H2O + sn-glycero-3-phosphoethanolamine zwitterion ⇌ H(+) + ethanolamine + sn-glycerol 3-phosphate(2-) | intracellular | 3.1.4.2, 3.1.4.46 | BACAU_0202 or BACAU_0945 or BACAU_2259 or BACAU_2763 | -
MNXR57369_i: L-1-phosphatidylethanolamine:L-serine phosphatidyltransferase | ethanolamine + 3-sn-phosphatidyl-L-serine ⇌ sn-glycero-3-phosphoethanolamine zwitterion + L-serine | intracellular | 2.7.8.29 | BACAU_0214 | -
MNXR56242_i: 1-Acyl-sn-glycero-3-phosphoethanolamine aldehydohydrolase | H2O + 1-acyl-sn-glycero-3-phosphoethanolamine ⇌ H(+) + sn-glycero-3-phosphoethanolamine zwitterion + fatty acid anion | intracellular | 3.1.1.5 | BACAU_2765 | -
MNXR5602_i: L-2-Lysophosphatidylethanolamine aldehydohydrolase | H2O + 2-acyl-sn-glycero-3-phosphoethanolamine ⇌ sn-glycero-3-phosphoethanolamine zwitterion + fatty acid anion | intracellular | 3.1.1.5 | BACAU_2765 | -
MNXR56382_i: R02744 | H2O + 2-acylglycerophosphocholine ⇌ H(+) + L-alpha-glycerophosphocholine + fatty acid anion | intracellular | 3.1.1.5 | BACAU_2765 | -
MNXR54747_i: 1-Acyl-sn-glycero-3-phosphocholine acylhydrolase | H2O + 1-acylglycerophosphocholine ⇌ L-alpha-glycerophosphocholine + fatty acid anion | intracellular | 3.1.1.4, 3.1.1.5 | BACAU_2765 | -
MNXR2802_i: sn-Glycero-3-phosphocholine glycerophosphohydrolase | H2O + L-alpha-glycerophosphocholine ⇌ H(+) + sn-glycerol 3-phosphate(2-) + choline | intracellular | 3.1.4.2, 3.1.4.46 | BACAU_0202 or BACAU_0945 or BACAU_2259 or BACAU_2763 | -
MNXR2438_i: sn-Glycerol-3-phosphate:NAD+ 2-oxidoreductase | H(+) + NADH(2-) + glycerone phosphate ⇌ sn-glycerol 3-phosphate(2-) + NAD(+) | intracellular | 1.1.1.261, 1.1.1.8, 1.1.1.94 | BACAU_2107 | -
MNXR2439_i: sn-Glycerol-3-phosphate:NADP+ 2-oxidoreductase | H(+) + NADPH + glycerone phosphate ⇌ NADP(+) + sn-glycerol 3-phosphate(2-) | intracellular | 1.1.1.261, 1.1.1.94 | BACAU_2107 | -
MNXR55514_i: sn-Glycerol-3-phosphate:(acceptor) 2-oxidoreductase | H(+) + sn-glycerol 3-phosphate(2-) + FAD ⇌ H(+) + FADH2 + glycerone phosphate | intracellular | 1.1.5.3, 1.1.99.5 | BACAU_0916 | -
MNXR2434_i: CTP:sn-glycerol-3-phosphate cytidylyltransferase | H(+) + diphosphate(3-) + CDP-glycerol(2-) ⇌ H(+) + CTP(3-) + sn-glycerol 3-phosphate(2-) | intracellular | 2.7.7.39 | BACAU_3317 | -
MNXR61271_i: CTP:1,2-diacyl-sn-glycerol 3-phosphotransferase | H(+) + a 1,2-diacylglycerol-3-phosphate + CDP ⇌ 1,2-diacyl-sn-glycerol + CTP(3-) | intracellular | 2.7.1.174 | BACAU_2373 | -
MNXR1417_i: ATP:1,2-diacylglycerol 3-phosphotransferase | H(+) + a 1,2-diacylglycerol-3-phosphate + ADP ⇌ ATP + 1,2-diacyl-sn-glycerol | intracellular | 2.7.1.107 | BACAU_2373 | -
MNXR4097_i: 1,2-diacyl-sn-glycerol 3-phosphate phosphohydrolase | 1,2-diacyl-sn-glycerol + phosphate ⇌ a 1,2-diacylglycerol-3-phosphate + H2O | intracellular | 3.1.3.4, 3.1.3.81 | BACAU_2373 | -
MNXR1099_i: CDP-diacylglycerol:sn-glycerol-3-phosphate 3-phosphatidyltransferase | H(+) + CMP + 3-(3-sn-phosphatidyl)-sn-glycerol 1-phosphate ⇌ a CDP-diacylglycerol + sn-glycerol 3-phosphate(2-) | intracellular | 2.7.8.5 | BACAU_1647 | -
MNXR59314_i: CDP-diacylglycerol:phosphatidylglycerol 3-phosphatidyltransferase | H(+) + CMP + a cardiolipin ⇌ a CDP-diacylglycerol + sn-glycerol 3-phosphate(2-) | intracellular | 2.7.8.-, 2.7.8.5 | BACAU_3409 or BACAU_3468 or BACAU_3472 | -
MNXR56282_i: R07390 | alditol + a cardiolipin ⇌ 2 sn-glycerol 3-phosphate(2-) | intracellular | 2.7.8.- | BACAU_3409 or BACAU_3468 or BACAU_3472 | -
MNXR56304_i: Phsophatidyl-L-serine carboxy-lyase | H(+) + 3-sn-phosphatidyl-L-serine ⇌ CO(2) + sn-glycero-3-phosphoethanolamine zwitterion | intracellular | 4.1.1.65 | BACAU_0214 | -